A KEGG organism pathway
Organism: Sphingobium sp. EP60837 (Prokaryotes > Bacteria > Alphaproteobacteria > Sphingobium) (part 8 of 8)
The steps and any description are KEGG's general ones. This genome's genes are matched to them by orthology.

Further reactions
* Glutathione disulfide <=> Glutathione. Hydrogen peroxide + 2 Glutathione <=> Glutathione disulfide + 2 H2O (R00274, EC 1.11.1.9). Catalysed by glutathione peroxidase: EP837_00533.
* Glutathione disulfide <=> Glutathione. 2 Glutathione + ROOH <=> Glutathione disulfide + H2O + ROH (R12578, EC 1.11.1.27). Catalysed by glutaredoxin/glutathione-dependent peroxiredoxin: prdX (EP837_00189).
* Nitroalkane <=> Nitrite. Ethylnitronate + Oxygen + Reduced FMN <=> Acetaldehyde + Nitrite + FMN + H2O (R00025, EC 1.13.12.16). Catalysed by nitronate monooxygenase: ncd2 (EP837_00031), EP837_00503.
* Peptide <=> L-Proline. Peptide + H2O <=> L-Proline + Peptide (R00135, EC 3.4.11.5). Catalysed by proline iminopeptidase: EP837_01155.
* (R)-Malate <=> Pyruvate. (R)-Malate + NAD+ <=> Pyruvate + CO2 + NADH + H+ (R00215, EC 1.1.1.83). Catalysed by tartrate dehydrogenase/decarboxylase / D-malate dehydrogenase: ttuC (EP837_00570).
* 4-Carboxy-4-hydroxy-2-oxoadipate <=> Oxaloacetate. 4-Carboxy-4-hydroxy-2-oxoadipate <=> Oxaloacetate + Pyruvate (R00350, EC 4.1.3.17). Catalysed by 4-hydroxy-4-methyl-2-oxoglutarate aldolase: ligK.
* 4-Hydroxy-2-oxoglutarate <=> Glyoxylate. 4-Hydroxy-2-oxoglutarate <=> Pyruvate + Glyoxylate (R00470, EC 4.1.3.42). Catalysed by 2-dehydro-3-deoxyphosphogluconate aldolase / (4S)-4-hydroxy-2-oxoglutarate aldolase: EP837_02550.
* L-Asparagine <=> L-Aspartate. L-Asparagine + H2O <=> L-Aspartate + Ammonia (R00485, EC 3.5.1.1). Catalysed by L-asparaginase: ansA (EP837_00704).
* L-Asparagine <=> L-Aspartate. ATP + L-Aspartate + L-Glutamine + H2O <=> AMP + Diphosphate + L-Asparagine + L-Glutamate (R00578, EC 6.3.5.4). Catalysed by asparagine synthase (glutamine-hydrolysing): asnB (EP837_00464), EP837_02789.
* ITP <=> IMP. ITP + H2O <=> IMP + Diphosphate (R00720, EC 3.6.1.66). Catalysed by XTP/dITP diphosphohydrolase: rdgB; nucleoside triphosphate diphosphatase: mazG.
* ITP <=> IDP. ATP + IDP <=> ADP + ITP (R00722, EC 2.7.4.6). Catalysed by nucleoside-diphosphate kinase: EP837_00815.
* Ethanol <=> Acetaldehyde. Ethanol + NAD+ <=> Acetaldehyde + NADH + H+ (R00754, EC 1.1.1.1). Catalysed by S-(hydroxymethyl)glutathione dehydrogenase / alcohol dehydrogenase: EP837_03367, EP837_03629.
* D-Sorbitol <=> D-Fructose. D-Sorbitol + NAD+ <=> D-Fructose + NADH + H+ (R00875, EC 1.1.1.14). Catalysed by L-iditol 2-dehydrogenase: sorD.
* D-Ribose <=> D-Ribose 5-phosphate. ATP + D-Ribose <=> ADP + D-Ribose 5-phosphate (R01051, EC 2.7.1.15). Catalysed by ribokinase: rbsK (EP837_02765).
* ADP-ribose <=> D-Ribose 5-phosphate. ADP-ribose + H2O <=> AMP + D-Ribose 5-phosphate (R01054, EC 3.6.1.13, 3.6.1.-). Catalysed by ADP-ribose diphosphatase: nudF (EP837_00885).
* Butanal <=> Butanoyl-CoA. Butanal + CoA + NAD+ <=> Butanoyl-CoA + NADH + H+ (R01172, EC 1.2.1.10). Catalysed by acetaldehyde dehydrogenase: mhpF.
* Acyl-[acyl-carrier protein] <=> trans-2,3-Dehydroacyl-[acyl-carrier protein]. Acyl-[acyl-carrier protein] + NADP+ <=> trans-2,3-Dehydroacyl-[acyl-carrier protein] + NADPH + H+ (R01404, EC 1.3.1.10). Catalysed by enoyl-[acyl-carrier protein] reductase I: fabI.
* 1,4-beta-D-Xylan <=> D-Xylose. D-Xylose + 1,4-beta-D-Xylan <=> 1,4-beta-D-Xylan + H2O (R01433, EC 3.2.1.37). Catalysed by xylan 1,4-beta-xylosidase: xynB (EP837_01512), EP837_02740.
* D-Xylonolactone <=> D-Xylonate. D-Xylonolactone + H2O <=> D-Xylonate (R02427, EC 3.1.1.110). Catalysed by xylono-1,5-lactonase: araB (EP837_02111).
* D-Xylonate <=> 2-Dehydro-3-deoxy-D-xylonate. D-Xylonate <=> 2-Dehydro-3-deoxy-D-xylonate + H2O (R02429, EC 4.2.1.82). Catalysed by xylonate dehydratase: EP837_02116.
* Cob(I)alamin <=> Cobamide coenzyme. ATP + Cob(I)alamin <=> Triphosphate + Cobamide coenzyme (R01492, EC 2.5.1.17). Catalysed by cob(I)alamin adenosyltransferase: mmaB; cob(I)alamin adenosyltransferase: EP837_03437.
* Deoxycytidine <=> dCMP. dCMP + H2O <=> Deoxycytidine + Orthophosphate (R01664, EC 3.1.3.5). Catalysed by 5'/3'-nucleotidase: surE.
* Pyridoxal <=> Pyridoxamine. Pyridoxamine + H2O + Oxygen <=> Pyridoxal + Ammonia + Hydrogen peroxide (R01710, EC 1.4.3.5). Catalysed by pyridoxamine 5'-phosphate oxidase: pdxH.
* Pyridoxal <=> Pyridoxine. Pyridoxine + Oxygen <=> Pyridoxal + Hydrogen peroxide (R01711, EC 1.4.3.5). Catalysed by pyridoxamine 5'-phosphate oxidase: pdxH.
* (R)-S-Lactoylglutathione <=> (R)-Lactate. (R)-S-Lactoylglutathione + H2O <=> Glutathione + (R)-Lactate (R01736, EC 3.1.2.6). Catalysed by hydroxyacylglutathione hydrolase: EP837_01524, EP837_01821.
* O-Acetyl-L-homoserine <=> L-Homoserine. Acetyl-CoA + L-Homoserine <=> CoA + O-Acetyl-L-homoserine (R01776, EC 2.3.1.31). Catalysed by homoserine O-acetyltransferase/O-succinyltransferase: EP837_01363.
* Imidazole-4-acetaldehyde <=> Imidazole-4-acetate. Imidazole-4-acetaldehyde + NAD+ + H2O <=> Imidazole-4-acetate + NADH + H+ (R04065, EC 1.2.1.3). Catalysed by aldehyde dehydrogenase (NAD+): EP837_00049, gabD, betB, EP837_03741.
* N-Methylhistamine <=> Methylimidazole acetaldehyde. N-Methylhistamine + H2O + Oxygen <=> Methylimidazole acetaldehyde + Ammonia + Hydrogen peroxide (R04674, EC 1.4.3.4). Catalysed by monoamine oxidase: aofH.
* Arachidonate <=> Phosphatidylcholine. Phosphatidylcholine + H2O <=> 1-Acyl-sn-glycero-3-phosphocholine + Arachidonate (R01317, EC 3.1.1.4). Catalysed by phospholipase A1/A2: pldA, EP837_04098.
* Nicotinamide-beta-riboside <=> Nicotinamide D-ribonucleotide. Nicotinamide D-ribonucleotide + H2O <=> Nicotinamide-beta-riboside + Orthophosphate (R02323, EC 3.1.3.5). Catalysed by 5'/3'-nucleotidase: surE.
* Nicotinamide D-ribonucleotide <=> NAD+. NAD+ + H2O <=> AMP + Nicotinamide D-ribonucleotide (R00103, EC 3.6.1.22, 3.6.1.9). Catalysed by NAD+ diphosphatase: nudC; nucleoside triphosphate diphosphatase: mazG.
* Nicotinamide D-ribonucleotide <=> NAD+. ATP + Nicotinamide D-ribonucleotide <=> Diphosphate + NAD+ (R00137, EC 2.7.7.18). Catalysed by nicotinate-nucleotide adenylyltransferase: nadD.
* Nicotinamide D-ribonucleotide <=> Nicotinate D-ribonucleotide. Nicotinamide D-ribonucleotide + H2O <=> Nicotinate D-ribonucleotide + Ammonia (R02322, EC 3.5.1.42). Catalysed by nicotinamide-nucleotide amidase: pncC (EP837_00226), EP837_03626.
* L-Rhamnose <=> L-Rhamnulose (R02437, EC 5.3.1.14). Catalysed by L-rhamnose isomerase / sugar isomerase: rhaA (EP837_02694).
* Deoxycytidine <=> Deoxyuridine. Deoxycytidine + H2O <=> Deoxyuridine + Ammonia (R02485, EC 3.5.4.5). Catalysed by cytidine deaminase: EP837_00436.
* Deoxyuridine <=> dUMP. dUMP + H2O <=> Deoxyuridine + Orthophosphate (R02102, EC 3.1.3.5). Catalysed by 5'/3'-nucleotidase: surE.
* (R)-Lactaldehyde <=> Methylglyoxal. (R)-Lactaldehyde + NAD+ <=> Methylglyoxal + NADH + H+ (R02527, EC 1.1.1.79). Catalysed by glyoxylate/hydroxypyruvate reductase: ghrA.
* (R)-S-Lactoylglutathione <=> Methylglyoxal. (R)-S-Lactoylglutathione <=> Glutathione + Methylglyoxal (R02530, EC 4.4.1.5). Catalysed by lactoylglutathione lyase: EP837_01274, EP837_01523, EP837_02753, EP837_03312.
* beta-D-Fructose 6-phosphate <=> alpha-D-Glucose 6-phosphate. alpha-D-Glucose 6-phosphate <=> beta-D-Fructose 6-phosphate (R02740, EC 5.3.1.9). Catalysed by glucose-6-phosphate isomerase: EP837_00163.
* 2-Deoxy-D-ribose 5-phosphate <=> Deoxyribose. 2-Deoxy-D-ribose 5-phosphate + ADP <=> Deoxyribose + ATP (R02750, EC 2.7.1.15). Catalysed by ribokinase: rbsK.
* 3-Oxoacyl-[acyl-carrier protein] <=> (3R)-3-Hydroxyacyl-[acyl-carrier protein]. (3R)-3-Hydroxyacyl-[acyl-carrier protein] + NADP+ <=> 3-Oxoacyl-[acyl-carrier protein] + NADPH + H+ (R02767, EC 1.1.1.100). Catalysed by 3-oxoacyl-[acyl-carrier protein] reductase: EP837_00319, EP837_02539, EP837_03412, EP837_03753, EP837_03791.
* (3R)-3-Hydroxyacyl-[acyl-carrier protein] <=> trans-2,3-Dehydroacyl-[acyl-carrier protein]. (3R)-3-Hydroxyacyl-[acyl-carrier protein] <=> trans-2,3-Dehydroacyl-[acyl-carrier protein] + H2O (R10208, EC 4.2.1.59). Catalysed by 3-hydroxyacyl-[acyl-carrier-protein] dehydratase: fabZ.
* UDP-N-acetylmuramoyl-L-alanine <=> UDP-N-acetylmuramoyl-L-alanyl-D-glutamate. ATP + UDP-N-acetylmuramoyl-L-alanine + D-Glutamate <=> ADP + Orthophosphate + UDP-N-acetylmuramoyl-L-alanyl-D-glutamate (R02783, EC 6.3.2.9). Catalysed by UDP-N-acetylmuramoylalanine--D-glutamate ligase: murD (EP837_02178).
* UDP-N-acetylmuramoyl-L-alanyl-gamma-D-glutamyl-L-lysine <=> UDPMurNAc(oyl-L-Ala-D-gamma-Glu-L-Lys-D-Ala-D-Ala). ATP + UDP-N-acetylmuramoyl-L-alanyl-gamma-D-glutamyl-L-lysine + D-Alanyl-D-alanine <=> ADP + Orthophosphate + UDPMurNAc(oyl-L-Ala-D-gamma-Glu-L-Lys-D-Ala-D-Ala) (R04573, EC 6.3.2.10). Catalysed by UDP-N-acetylmuramoyl-tripeptide--D-alanyl-D-alanine ligase: murF.
* UDPMurNAc(oyl-L-Ala-D-gamma-Glu-L-Lys-D-Ala-D-Ala) <=> MurAc(oyl-L-Ala-D-gamma-Glu-L-Lys-D-Ala-D-Ala)-diphospho-undecaprenol. UDPMurNAc(oyl-L-Ala-D-gamma-Glu-L-Lys-D-Ala-D-Ala) + di-trans,poly-cis-Undecaprenyl phosphate <=> UMP + MurAc(oyl-L-Ala-D-gamma-Glu-L-Lys-D-Ala-D-Ala)-diphospho-undecaprenol (R05629, EC 2.7.8.13). Catalysed by phospho-N-acetylmuramoyl-pentapeptide-transferase: mraY.
* MurAc(oyl-L-Ala-D-gamma-Glu-L-Lys-D-Ala-D-Ala)-diphospho-undecaprenol <=> Undecaprenyl-diphospho-N-acetylmuramoyl-(N-acetylglucosamine)-L-alanyl-gamma-D-glutamyl-L-lysyl-D-alanyl-D-alanine. MurAc(oyl-L-Ala-D-gamma-Glu-L-Lys-D-Ala-D-Ala)-diphospho-undecaprenol + UDP-N-acetyl-alpha-D-glucosamine <=> Undecaprenyl-diphospho-N-acetylmuramoyl-(N-acetylglucosamine)-L-alanyl-gamma-D-glutamyl-L-lysyl-D-alanyl-D-alanine + UDP (R05662, EC 2.4.1.227). Catalysed by UDP-N-acetylglucosamine--N-acetylmuramyl-(pentapeptide) pyrophosphoryl-undecaprenol N-acetylglucosamine transferase: murG.
* XTP <=> Xanthosine 5'-phosphate. XTP + H2O <=> Xanthosine 5'-phosphate + Diphosphate (R02720, EC 3.6.1.66). Catalysed by XTP/dITP diphosphohydrolase: rdgB.
* 5-Hydroxyindoleacetaldehyde <=> Serotonin. Serotonin + H2O + Oxygen <=> 5-Hydroxyindoleacetaldehyde + Ammonia + Hydrogen peroxide (R02908, EC 1.4.3.4). Catalysed by monoamine oxidase: aofH.
* Pantetheine <=> Pantetheine 4'-phosphate. ATP + Pantetheine <=> ADP + Pantetheine 4'-phosphate (R02971, EC 2.7.1.33). Catalysed by type III pantothenate kinase: coaX.
* UDP-N-acetylmuramoyl-L-alanine <=> UDP-N-acetylmuramate. ATP + UDP-N-acetylmuramate + L-Alanine <=> ADP + Orthophosphate + UDP-N-acetylmuramoyl-L-alanine (R03193, EC 6.3.2.8). Catalysed by UDP-N-acetylmuramate--alanine ligase: murC (EP837_02181).
* 4-Trimethylammoniobutanal <=> 4-Trimethylammoniobutanoate. 4-Trimethylammoniobutanal + NAD+ + H2O <=> 4-Trimethylammoniobutanoate + NADH + H+ (R03283, EC 1.2.1.3). Catalysed by aldehyde dehydrogenase (NAD+): EP837_00049, gabD, betB, EP837_03741.
* 2-Carboxy-2,5-dihydro-5-oxofuran-2-acetate <=> 2-Oxo-2,3-dihydrofuran-5-acetate. 2-Carboxy-2,5-dihydro-5-oxofuran-2-acetate <=> 2-Oxo-2,3-dihydrofuran-5-acetate + CO2 (R03470, EC 4.1.1.44). Catalysed by 4-carboxymuconolactone decarboxylase: pcaC (EP837_03718), EP837_03736, EP837_03768, pcaL (EP837_03845).
* 3'-AMP <=> Adenosine. 3'-AMP + H2O <=> Adenosine + Orthophosphate (R01562, EC 3.1.3.6). Catalysed by 5'/3'-nucleotidase: surE.
* 3'-UMP <=> Uridine. 3'-UMP + H2O <=> Uridine + Orthophosphate (R01877, EC 3.1.3.6). Catalysed by 5'/3'-nucleotidase: surE.
* Carbamate <=> Carbamoyl phosphate. ATP + Carbamate <=> ADP + Carbamoyl phosphate (R01395, EC 6.3.5.5). Catalysed by carbamoyl-phosphate synthase large subunit: carB, EP837_01110; carbamoyl-phosphate synthase small subunit: carA.
* D-Allose 6-phosphate <=> D-Allulose 6-phosphate (R09030, EC 5.3.1.6). Catalysed by ribose 5-phosphate isomerase B: rpiB, EP837_02766.
* L-Selenocysteine <=> L-Alanine + Hydrogen selenide. L-Selenocysteine + Reduced acceptor <=> Hydrogen selenide + L-Alanine + Acceptor (R03599, EC 4.4.1.16). Catalysed by cysteine desulfurase / selenocysteine lyase: sufS (EP837_01577).
* Linoleate <=> Phosphatidylcholine. Phosphatidylcholine + H2O <=> 1-Acyl-sn-glycero-3-phosphocholine + Linoleate (R07064, EC 3.1.1.4). Catalysed by phospholipase A1/A2: pldA, EP837_04098.
* Aminoacetone <=> Methylglyoxal. Aminoacetone + H2O + Oxygen <=> Methylglyoxal + Ammonia + Hydrogen peroxide (R02529, EC 1.4.3.4). Catalysed by monoamine oxidase: aofH.
* Phylloquinone <=> Phylloquinol. Phylloquinone + NADH + H+ <=> Phylloquinol + NAD+ (R03816, EC 1.6.5.2). Catalysed by NAD(P)H dehydrogenase (quinone): wrbA.
* Glutaminyl-tRNA <=> L-Glutamyl-tRNA(Gln). Glutaminyl-tRNA + L-Glutamate + Orthophosphate + ADP <=> L-Glutamyl-tRNA(Gln) + L-Glutamine + ATP + H2O (R03905, EC 6.3.5.7). Catalysed by aspartyl-tRNA(Asn)/glutamyl-tRNA(Gln) amidotransferase subunit A: gatA (EP837_00350); aspartyl-tRNA(Asn)/glutamyl-tRNA(Gln) amidotransferase subunit B: gatB (EP837_00349); aspartyl-tRNA(Asn)/glutamyl-tRNA(Gln) amidotransferase subunit C: gatC (EP837_00351).
* 3'-CMP <=> Cytidine. 3'-CMP + H2O <=> Cytidine + Orthophosphate (R02370, EC 3.1.3.6). Catalysed by 5'/3'-nucleotidase: surE.
* 3-Hydroxyisovaleryl-CoA <=> 3-Methylcrotonyl-CoA. 3-Hydroxyisovaleryl-CoA <=> 3-Methylcrotonyl-CoA + H2O (R04137, EC 4.2.1.17). Catalysed by enoyl-CoA hydratase: EP837_02566; 3-hydroxyacyl-CoA dehydrogenase / enoyl-CoA hydratase / 3-hydroxybutyryl-CoA epimerase: fadJ.
* (2S,3S)-3-Hydroxy-2-methylbutanoyl-CoA <=> 2-Methylacetoacetyl-CoA. (2S,3S)-3-Hydroxy-2-methylbutanoyl-CoA + NAD+ <=> 2-Methylacetoacetyl-CoA + NADH + H+ (R04203, EC 1.1.1.35). Catalysed by 3-hydroxyacyl-CoA dehydrogenase / enoyl-CoA hydratase / 3-hydroxybutyryl-CoA epimerase: fadJ.
* (2S,3S)-3-Hydroxy-2-methylbutanoyl-CoA <=> 2-Methylbut-2-enoyl-CoA. (2S,3S)-3-Hydroxy-2-methylbutanoyl-CoA <=> 2-Methylbut-2-enoyl-CoA + H2O (R04204, EC 4.2.1.17). Catalysed by enoyl-CoA hydratase: EP837_02566; 3-hydroxyacyl-CoA dehydrogenase / enoyl-CoA hydratase / 3-hydroxybutyryl-CoA epimerase: fadJ.
* 2-Methylbut-2-enoyl-CoA <=> (S)-2-Methylbutanoyl-CoA. (S)-2-Methylbutanoyl-CoA + Acceptor <=> 2-Methylbut-2-enoyl-CoA + Reduced acceptor (R03172, EC 1.3.8.7). Catalysed by acyl-CoA dehydrogenase: EP837_00320, EP837_02862, EP837_03233, EP837_03283, EP837_03349, EP837_03511.
* 2-Hydroxy-2-hydropyrone-4,6-dicarboxylate <=> 2-Pyrone-4,6-dicarboxylate. 2-Hydroxy-2-hydropyrone-4,6-dicarboxylate + NAD+ <=> 2-Pyrone-4,6-dicarboxylate + NADH + H+ (R04278, EC 1.1.1.312). Catalysed by 2-hydroxy-4-carboxymuconate semialdehyde hemiacetal dehydrogenase: ligC.
* 2-Pyrone-4,6-dicarboxylate <=> (1E)-4-Oxobut-1-ene-1,2,4-tricarboxylate. 2-Pyrone-4,6-dicarboxylate + H2O <=> (1E)-4-Oxobut-1-ene-1,2,4-tricarboxylate (R04277, EC 3.1.1.57). Catalysed by 2-pyrone-4,6-dicarboxylate lactonase: ligI (EP837_03485).
* (1E)-4-Oxobut-1-ene-1,2,4-tricarboxylate <=> (1E,3E)-4-Hydroxybuta-1,3-diene-1,2,4-tricarboxylate (R07839, EC 5.3.2.8). Catalysed by 4-oxalomesaconate tautomerase: EP837_03486.
* 2-Hydroxy-2-hydropyrone-4,6-dicarboxylate <=> 2-Pyrone-4,6-dicarboxylate. 2-Hydroxy-2-hydropyrone-4,6-dicarboxylate + NADP+ <=> 2-Pyrone-4,6-dicarboxylate + NADPH + H+ (R04279, EC 1.1.1.312). Catalysed by 2-hydroxy-4-carboxymuconate semialdehyde hemiacetal dehydrogenase: ligC.
* 4-Carboxy-4-hydroxy-2-oxoadipate <=> (1E)-4-Oxobut-1-ene-1,2,4-tricarboxylate. 4-Carboxy-4-hydroxy-2-oxoadipate <=> (1E)-4-Oxobut-1-ene-1,2,4-tricarboxylate + H2O (R04478, EC 4.2.1.83). Catalysed by 4-oxalmesaconate hydratase: ligJ (EP837_03491).
* 3-(3-Hydroxyphenyl)propanoic acid <=> 3-(2,3-Dihydroxyphenyl)propanoate. 3-(3-Hydroxyphenyl)propanoic acid + Oxygen + NADH + H+ <=> 3-(2,3-Dihydroxyphenyl)propanoate + H2O + NAD+ (R06786, EC 1.14.13.127). Catalysed by 3-(3-hydroxy-phenyl)propionate hydroxylase: EP837_03054.
* Phenylpropanoate <=> cis-3-(Carboxy-ethyl)-3,5-cyclo-hexadiene-1,2-diol. Phenylpropanoate + Oxygen + NADH + H+ <=> cis-3-(Carboxy-ethyl)-3,5-cyclo-hexadiene-1,2-diol + NAD+ (R06782, EC 1.14.12.19). Catalysed by 3-phenylpropionate/trans-cinnamate dioxygenase ferredoxin reductase component: hcaD.
* 5-Hydroxyindoleacetaldehyde <=> 5-Hydroxyindoleacetate. 5-Hydroxyindoleacetaldehyde + NAD+ + H2O <=> 5-Hydroxyindoleacetate + H+ + NADH (R04903, EC 1.2.1.3). Catalysed by aldehyde dehydrogenase (NAD+): EP837_00049, gabD, betB, EP837_03741.
* 5-Hydroxykynurenamine <=> 4,6-Dihydroxyquinoline. 5-Hydroxykynurenamine + H2O + Oxygen <=> 4,6-Dihydroxyquinoline + Ammonia + Hydrogen peroxide + H2O (R04908, EC 1.4.3.4). Catalysed by monoamine oxidase: aofH.
* L-Selenocystathionine <=> Selenohomocysteine. L-Selenocystathionine + H2O <=> Selenohomocysteine + Ammonia + Pyruvate (R04941, EC 4.4.1.13). Catalysed by cysteine-S-conjugate beta-lyase: metC.
* Selenohomocysteine <=> L-Selenomethionine. Selenohomocysteine + 5-Methyltetrahydropteroyltri-L-glutamate <=> L-Selenomethionine + Tetrahydropteroyltri-L-glutamate (R09365, EC 2.1.1.13). Catalysed by 5-methyltetrahydrofolate--homocysteine methyltransferase: metH, EP837_01025.
* L-Selenomethionine <=> Methaneselenol. L-Selenomethionine + H2O <=> Methaneselenol + Ammonia + 2-Oxobutanoate (R04770, EC 4.4.1.11). Catalysed by methionine-gamma-lyase: EP837_01421.
* L-Selenomethionine <=> Selenomethionyl-tRNA(Met). ATP + L-Selenomethionine + tRNA(Met) <=> AMP + Diphosphate + Selenomethionyl-tRNA(Met) (R04773, EC 6.1.1.10). Catalysed by methionyl-tRNA synthetase: marS (EP837_00210).
* Guanosine 3'-phosphate <=> Guanosine. Guanosine 3'-phosphate + H2O <=> Guanosine + Orthophosphate (R02148, EC 3.1.3.6). Catalysed by 5'/3'-nucleotidase: surE.
* trans-3-Chloroacrylic acid <=> trans-3-Chloroallyl aldehyde. trans-3-Chloroallyl aldehyde + H2O <=> trans-3-Chloroacrylic acid + 2 H+ (R05237, EC 1.2.1.3). Catalysed by aldehyde dehydrogenase (NAD+): EP837_00049, gabD, betB, EP837_03741.
* trans-3-Chloroallyl aldehyde <=> trans-3-Chloro-2-propene-1-ol. trans-3-Chloro-2-propene-1-ol + NAD+ <=> trans-3-Chloroallyl aldehyde + NADH + H+ (R05233, EC 1.1.1.1). Catalysed by S-(hydroxymethyl)glutathione dehydrogenase / alcohol dehydrogenase: EP837_03367, EP837_03629.
* trans-3-Chloro-2-propene-1-ol <=> trans-1,3-Dichloropropene. trans-1,3-Dichloropropene + H2O <=> trans-3-Chloro-2-propene-1-ol + Hydrochloric acid (R05367, EC 3.8.1.5). Catalysed by haloalkane dehalogenase: EP837_03324.
* cis-3-Chloroacrylic acid <=> cis-3-Chloroallyl aldehyde. cis-3-Chloroallyl aldehyde + H2O <=> cis-3-Chloroacrylic acid + 2 H+ (R05238, EC 1.2.1.3). Catalysed by aldehyde dehydrogenase (NAD+): EP837_00049, gabD, betB, EP837_03741.
* cis-3-Chloroallyl aldehyde <=> cis-3-Chloro-2-propene-1-ol. cis-3-Chloro-2-propene-1-ol + NAD+ <=> cis-3-Chloroallyl aldehyde + NADH + H+ (R05234, EC 1.1.1.1). Catalysed by S-(hydroxymethyl)glutathione dehydrogenase / alcohol dehydrogenase: EP837_03367, EP837_03629.
* cis-3-Chloro-2-propene-1-ol <=> cis-1,3-Dichloropropene. cis-1,3-Dichloropropene + H2O <=> cis-3-Chloro-2-propene-1-ol + Hydrochloric acid (R05368, EC 3.8.1.5). Catalysed by haloalkane dehalogenase: EP837_03324.
* Chloroacetic acid <=> Chloroacetaldehyde. Chloroacetaldehyde + NAD+ + H2O <=> Chloroacetic acid + NADH + H+ (R05286, EC 1.2.1.3). Catalysed by aldehyde dehydrogenase (NAD+): EP837_00049, gabD, betB, EP837_03741.
* 2-Chloroethanol <=> 1,2-Dichloroethane. 1,2-Dichloroethane + H2O <=> 2-Chloroethanol + Hydrochloric acid (R05284, EC 3.8.1.5). Catalysed by haloalkane dehalogenase: EP837_03324.
* Chloroacetic acid <=> Glycolate. Chloroacetic acid + H2O <=> Glycolate + Hydrochloric acid (R05287, EC 3.8.1.2). Catalysed by 2-haloacid dehalogenase: EP837_00558.
* Adipyl-CoA <=> 5-Carboxy-2-pentenoyl-CoA. Adipyl-CoA + FAD <=> 5-Carboxy-2-pentenoyl-CoA + FADH2 (R06943, EC 1.3.99.-). Catalysed by acyl-CoA dehydrogenase: dcaA (EP837_00042).
* 2-Chloromaleylacetate <=> 2-Maleylacetate. 2-Chloromaleylacetate + NADH <=> 2-Maleylacetate + NAD+ + Cl- (R05355, EC 1.3.1.32). Catalysed by maleylacetate reductase: EP837_03835.
* cis-2-Chloro-4-carboxymethylenebut-2-en-1,4-olide <=> 2-Chloromaleylacetate. cis-2-Chloro-4-carboxymethylenebut-2-en-1,4-olide + H2O <=> 2-Chloromaleylacetate (R05511, EC 3.1.1.45). Catalysed by carboxymethylenebutenolidase: EP837_01434, EP837_01793.
* Cobalt-precorrin 3 <=> Cobalt-precorrin 4. Cobalt-precorrin 3 + S-Adenosyl-L-methionine <=> Cobalt-precorrin 4 + S-Adenosyl-L-homocysteine (R05809, EC 2.1.1.131). Catalysed by precorrin-3B C17-methyltransferase / cobalt-factor III methyltransferase: cobJ.
* L-Allothreonine <=> Glycine. L-Allothreonine <=> Glycine + Acetaldehyde (R06171, EC 4.1.2.48). Catalysed by threonine aldolase: ltaE.
* (R,R)-Tartaric acid <=> 2-Hydroxy-3-oxosuccinate. (R,R)-Tartaric acid + NAD+ <=> 2-Hydroxy-3-oxosuccinate + NADH + H+ (R06180, EC 1.1.1.93). Catalysed by tartrate dehydrogenase/decarboxylase / D-malate dehydrogenase: ttuC.
* 4'-Hydroxyacetophenone <=> 4-Hydroxyphenyl acetate. 4'-Hydroxyacetophenone + NADPH + H+ + Oxygen <=> 4-Hydroxyphenyl acetate + NADP+ + H2O (R06892, EC 1.14.13.84). Catalysed by 4-hydroxyacetophenone monooxygenase: hapE (EP837_01273), EP837_01276, EP837_03238, EP837_03267, EP837_03277, EP837_03339, EP837_03509.
* 1-(1-Alkenyl)-sn-glycero-3-phosphoethanolamine <=> O-1-Alk-1-enyl-2-acyl-sn-glycero-3-phosphoethanolamine. O-1-Alk-1-enyl-2-acyl-sn-glycero-3-phosphoethanolamine + H2O <=> 1-(1-Alkenyl)-sn-glycero-3-phosphoethanolamine + Carboxylate (R07379, EC 3.1.1.4). Catalysed by phospholipase A1/A2: pldA, EP837_04098.
* 4-Fluoromuconolactone <=> 2-Maleylacetate. 4-Fluoromuconolactone + H2O <=> 2-Maleylacetate + Hydrofluoric acid (R08121, EC 3.1.1.45). Catalysed by carboxymethylenebutenolidase: EP837_01434, EP837_01793.
* Linamarin <=> Acetone cyanohydrin. Linamarin + H2O <=> Acetone cyanohydrin + beta-D-Glucose (R10040, EC 3.2.1.21). Catalysed by beta-glucosidase: EP837_01910, EP837_02736, EP837_02741, EP837_03664; beta-glucosidase: bglB.
* (S)-2-Aminobutanoate <=> 2-Oxobutanoate. (S)-2-Aminobutanoate + 2-Oxoglutarate <=> 2-Oxobutanoate + L-Glutamate (R10991, EC 2.6.1.42). Catalysed by branched-chain amino acid aminotransferase: ilvE.
* (S)-2-Aminobutanoate <=> gamma-L-Glutamyl-L-2-aminobutyrate. ATP + L-Glutamate + (S)-2-Aminobutanoate <=> ADP + Orthophosphate + gamma-L-Glutamyl-L-2-aminobutyrate (R10993, EC 6.3.2.2). Catalysed by glutamate---cysteine ligase: gshA.
* gamma-L-Glutamyl-L-2-aminobutyrate <=> Ophthalmate. ATP + gamma-L-Glutamyl-L-2-aminobutyrate + Glycine <=> ADP + Orthophosphate + Ophthalmate (R10994, EC 6.3.2.3). Catalysed by glutathione synthase: gshB.
* H. pylori KDO2-lipid IVA <=> Stearoyl-KDO2-lipid IVA. Octadecanoyl-[acyl-carrier protein] + H. pylori KDO2-lipid IVA <=> Stearoyl-KDO2-lipid IVA + Acyl-carrier protein (R12193, EC 2.3.1.-). Catalysed by Kdo2-lipid IVA lauroyltransferase/acyltransferase: lpxL.
* Acyl-[acyl-carrier protein] <=> Acyl phosphate. Acyl-[acyl-carrier protein] + Orthophosphate <=> Acyl phosphate + Acyl-carrier protein (R12240, EC 2.3.1.274). Catalysed by phosphate acyltransferase: plsX (EP837_01824).
* Daidzin <=> Daidzein. Daidzin + H2O <=> Daidzein + beta-D-Glucose (R13051, EC 3.2.1.21). Catalysed by beta-glucosidase: EP837_01910, EP837_02736, EP837_02741, EP837_03664; beta-glucosidase: bglB.
* Acyl-[acyl-carrier protein] + Malonyl-[acyl-carrier protein] <=> 3-Oxoacyl-[acyl-carrier protein] + CO2 + Acyl-carrier protein (R02768, EC 2.3.1.179). Catalysed by 3-oxoacyl-[acyl-carrier-protein] synthase II: fabF.
* 1,3,4,6-Tetrachloro-1,4-cyclohexadiene + H2O <=> 2,4,5-Trichloro-2,5-cyclohexadiene-1-ol + Hydrochloric acid (R05369, EC 3.8.1.5). Catalysed by haloalkane dehalogenase: EP837_03324.
* 2,4,5-Trichloro-2,5-cyclohexadiene-1-ol + H2O <=> 2,5-Dichloro-2,5-cyclohexadiene-1,4-diol + Hydrochloric acid (R05370, EC 3.8.1.5). Catalysed by haloalkane dehalogenase: EP837_03324.

Other genes on the map
* rip1 (EP837_02037): Quinol--cytochrome-c reductase [K00411; EC 7.1.1.8]
* EP837_02038: Cytochrome b [K00412]
* EP837_02039: Cytochrome c1 [K00413]
* EP837_02960: Steroid Delta-isomerase [K01822; EC 5.3.3.1]
* EP837_03245: Steroid Delta-isomerase [K01822; EC 5.3.3.1]
* EP837_03374: Steroid Delta-isomerase [K01822; EC 5.3.3.1]
* EP837_02445: ATP synthase subunit [K02108]
* EP837_02447: ATP synthase subunit b [K02109]
* EP837_02448: ATP synthase subunit [K02109]
* EP837_02446: ATP synthase subunit [K02110]
* atpA (EP837_00786): H(+)-transporting two-sector ATPase [K02111; EC 7.1.2.2, 7.2.2.1]
* atpD (EP837_00788): H(+)-transporting two-sector ATPase [K02112; EC 7.1.2.2, 7.2.2.1]
* EP837_00785: ATP synthase subunit delta [K02113]
* EP837_00789: ATP synthase epsilon chain [K02114]
* EP837_00787: ATP synthase gamma chain [K02115]
* EP837_01673: Cytochrome c oxidase assembly protein CtaG [K02258]
* coxA (EP837_01127): Cytochrome-c oxidase [K02274; EC 7.1.1.9]
* EP837_01670: Cytochrome-c oxidase [K02274; EC 7.1.1.9]
* EP837_03096: Cytochrome-c oxidase [K02274; EC 7.1.1.9]
* coxB (EP837_01126): Cytochrome-c oxidase [K02275; EC 7.1.1.9]
* EP837_01669: Cytochrome-c oxidase [K02275; EC 7.1.1.9]
* EP837_03097: Cytochrome-c oxidase [K02275; EC 7.1.1.9]
* EP837_01128: Cytochrome-c oxidase [K02276; EC 7.1.1.9]
* EP837_01129: Cytochrome-c oxidase [K02276; EC 7.1.1.9]
* EP837_01674: Cytochrome-c oxidase [K02276; EC 7.1.1.9]
* EP837_03095: Cytochrome-c oxidase [K02276; EC 7.1.1.9]
* coxD (EP837_01130): Cytochrome-c oxidase [K02277; EC 7.1.1.9]
* cyoC (EP837_00495): Cytochrome bo(3) ubiquinol oxidase subunit [K02299]
* EP837_00496: Cytochrome bo(3) ubiquinol oxidase subunit [K02300]
* EP837_02174: Peptidoglycan synthase FtsI [K03587; EC 3.4.16.4]
* mtgA (EP837_00025): Monofunctional biosynthetic peptidoglycan transglycosylase [K03814; EC 2.4.99.28]
* vanA (EP837_03492): Vanillate monooxygenase [K03862; EC 1.14.13.82]
* mrcA (EP837_00512): Penicillin-binding protein 1A [K05366; EC 2.4.99.28, 3.4.16.4]
* EP837_01440: Penicillin-binding protein 1A [K05366; EC 2.4.99.28, 3.4.16.4]
* EP837_01884: Penicillin-binding protein 1A [K05366; EC 2.4.99.28, 3.4.16.4]
* EP837_00080: Penicillin-binding protein [K05515; EC 3.4.16.4]
* dacC (EP837_00207): Serine-type D-Ala-D-Ala carboxypeptidase [K07258; EC 3.4.16.4]
* EP837_00040: Cytochrome c type-2 [K08738]
* EP837_01004: Cytochrome [K08738]
* EP837_01131: Cytochrome [K08738]
* EP837_02215: NADH:ubiquinone reductase (H(+)-translocating) [K28561; EC 1.-.-.-]

The pathway described above: Metabolic pathways - Sphingobium sp. EP60837
KEGG pathway sphb01100

Modules complete in this genome
* Valine/isoleucine biosynthesis, pyruvate => valine / 2-oxobutanoate => isoleucine (M00019)
* Serine biosynthesis, glycerate-3P => serine (M00020)
* Cysteine biosynthesis, serine => cysteine (M00021)
* Shikimate pathway, phosphoenolpyruvate + erythrose-4P => chorismate (M00022)
* Tryptophan biosynthesis, chorismate => tryptophan (M00023)
* Histidine biosynthesis, PRPP => histidine (M00026)
* Ornithine biosynthesis, glutamate => ornithine (M00028)
* De novo purine biosynthesis, PRPP + glutamine => IMP (M00048)
* Adenine ribonucleotide biosynthesis, IMP => ADP,ATP (M00049)
* Guanine ribonucleotide biosynthesis, IMP => GDP,GTP (M00050)
* Pyrimidine ribonucleotide biosynthesis, UMP => UDP/UTP,CDP/CTP (M00052)
* Deoxyribonucleotide biosynthesis, ADP/GDP/CDP/UDP => dATP/dGTP/dCTP/dUTP (M00053)
* beta-Oxidation, acyl-CoA synthesis (M00086)
* NADH:quinone oxidoreductase, prokaryotes (M00144)
* Succinate dehydrogenase, prokaryotes (M00149)
* Citrate cycle, first carbon oxidation, oxaloacetate => 2-oxoglutarate (M00010)
* Citrate cycle, second carbon oxidation, 2-oxoglutarate => oxaloacetate (M00011)
* Glyoxylate cycle (M00012)
* Glycolysis, core module involving three-carbon compounds (M00002)
* Gluconeogenesis, oxaloacetate => fructose-6P (M00003)
* PRPP biosynthesis, ribose-5P => PRPP (M00005)
* NAD biosynthesis, aspartate => quinolinate => NAD (M00115)
* Glutathione biosynthesis, glutamate => glutathione (M00118)
* Pentose phosphate pathway, non-oxidative phase, fructose-6P => ribose-5P (M00007)
* Entner-Doudoroff pathway, glucose-6P => glyceraldehyde-3P + pyruvate (M00008)
* Citrate cycle (TCA cycle, Krebs cycle) (M00009)
* Proline biosynthesis, glutamate => proline (M00015)
* Lysine biosynthesis, succinyl-DAP pathway, aspartate => lysine (M00016)
* Threonine biosynthesis, aspartate => homoserine => threonine (M00018)
* Coenzyme A biosynthesis, pantothenate => CoA (M00120)
* Cobalamin biosynthesis, cobyrinate a,c-diamide => cobalamin (M00122)
* Biotin biosynthesis, pimeloyl-ACP/CoA => biotin (M00123)
* Lycopene biosynthesis, geranylgeranyl-PP => lycopene (M00097)
* Propanoyl-CoA metabolism, propanoyl-CoA => succinyl-CoA (M00741)
* Cytochrome bc1 complex respiratory unit (M00151)
* Cytochrome c oxidase, prokaryotes (M00155)
* UDP-Glc biosynthesis, Glc => UDP-Glc (M00549)
* Glycine cleavage system (M00621)
* Cytochrome o ubiquinol oxidase (M00417)
* Assimilatory nitrate reduction, nitrate => ammonia (M00531)
* Isoleucine biosynthesis, threonine => 2-oxobutanoate => isoleucine (M00570)
* F-type ATPase, prokaryotes and chloroplasts (M00157)
* Leucine biosynthesis, 2-oxoisovalerate => 2-oxoisocaproate (M00432)
* Fatty acid biosynthesis, initiation (M00082)
* Fatty acid biosynthesis, elongation (M00083)
* CAM (Crassulacean acid metabolism), dark (M00168)
* Pyruvate oxidation, pyruvate => acetyl-CoA (M00307)
* beta-Oxidation (M00087)
* Phosphatidylcholine (PC) biosynthesis, PE => PC (M00091)
* Phosphatidylethanolamine (PE) biosynthesis, PA => PS => PE (M00093)
* CAM (Crassulacean acid metabolism), light (M00169)
* Arginine biosynthesis, ornithine => arginine (M00844)
* dTDP-L-Rha biosynthesis, Glc-1P => dTDP-L-Rha (M00793)
* Glycogen biosynthesis, glucose-1P => glycogen/starch (M00854)
* Lipoic acid biosynthesis, plants and bacteria, octanoyl-ACP => dihydrolipoyl-E2/H (M00881)
* Molybdenum cofactor biosynthesis, GTP => molybdenum cofactor (M00880)
* Pyrimidine deoxyribonucleotide biosynthesis, UDP => dTTP (M00938)
* Proline degradation, proline => glutamate (M00970)
* Cobalamin biosynthesis, aerobic, uroporphyrinogen III => precorrin 2 => cobyrinate a,c-diamide (M00925)
* UDP-GlcNAc biosynthesis, prokaryotes, Fru-6P => UDP-GlcNAc (M00909)
* Adenine ribonucleotide degradation, AMP => Urate (M00958)
* UDP-MurNAc biosynthesis, Fru-6P => UDP-MurNAc (M00995)
* UDP-GlcA/GalA biosynthesis, UDP-Glc => UDP-GlcA => UDP-GalA (M00999)
* UDP-ManNAcA biosynthesis, UDP-GlcNAc => UDP-ManNAcA (M01014)
* UDP-Galf biosynthesis, UDP-Glc => UDP-Galf (M01004)
* Zeaxanthin biosynthesis, lycopene => beta-carotene => zeaxanthin (M01045)
* GDP-Man biosynthesis, Fru-6P => GDP-Man (M01000)

Related pathways
* Glycolysis / Gluconeogenesis; Citrate cycle (TCA cycle); Pentose phosphate pathway; Pentose and glucuronate interconversions; Fructose and mannose metabolism; Galactose metabolism; Ascorbate and aldarate metabolism; Fatty acid biosynthesis; Fatty acid degradation; Steroid biosynthesis; Secondary bile acid biosynthesis; Ubiquinone and other terpenoid-quinone biosynthesis; Oxidative phosphorylation; Arginine biosynthesis; Purine metabolism; Pyrimidine metabolism; Alanine, aspartate and glutamate metabolism; Glycine, serine and threonine metabolism; Monobactam biosynthesis; Cysteine and methionine metabolism; Valine, leucine and isoleucine degradation; Valine, leucine and isoleucine biosynthesis; Lysine biosynthesis; Lysine degradation; Penicillin and cephalosporin biosynthesis; Arginine and proline metabolism; Carbapenem biosynthesis; Histidine metabolism; Tyrosine metabolism; Phenylalanine metabolism; Chlorocyclohexane and chlorobenzene degradation; Benzoate degradation; Fluorobenzoate degradation; Tryptophan metabolism; Phenylalanine, tyrosine and tryptophan biosynthesis; Novobiocin biosynthesis; beta-Alanine metabolism; Taurine and hypotaurine metabolism; Selenocompound metabolism; Cyanoamino acid metabolism; D-Amino acid metabolism; Glutathione metabolism; Starch and sucrose metabolism; Other glycan degradation; Amino sugar and nucleotide sugar metabolism; Streptomycin biosynthesis; Polyketide sugar unit biosynthesis; Acarbose and validamycin biosynthesis; Lipopolysaccharide biosynthesis; O-Antigen nucleotide sugar biosynthesis; Exopolysaccharide biosynthesis; Peptidoglycan biosynthesis; Teichoic acid biosynthesis; Glycerolipid metabolism; Inositol phosphate metabolism; Glycerophospholipid metabolism; Ether lipid metabolism; alpha-Linolenic acid metabolism; Pyruvate metabolism; Dioxin degradation; Xylene degradation; Toluene degradation; Chloroalkane and chloroalkene degradation; Naphthalene degradation; Aminobenzoate degradation; Glyoxylate and dicarboxylate metabolism; Nitrotoluene degradation; Propanoate metabolism; Styrene degradation; Butanoate metabolism; C5-Branched dibasic acid metabolism; One carbon pool by folate; Methane metabolism; Carbon fixation by Calvin cycle; Other carbon fixation pathways; Thiamine metabolism; Riboflavin metabolism; Vitamin B6 metabolism; Nicotinate and nicotinamide metabolism; Pantothenate and CoA biosynthesis; Biotin metabolism; Lipoic acid metabolism; Folate biosynthesis; Porphyrin metabolism; Terpenoid backbone biosynthesis; Limonene degradation; Carotenoid biosynthesis; Pinene, camphor and geraniol degradation; Nitrogen metabolism; Sulfur metabolism; Caprolactam degradation; Degradation of flavonoids; Steroid degradation; Biosynthesis of various plant secondary metabolites; Biosynthesis of unsaturated fatty acids
